Peptidoglycan biosynthesis - Acinetobacter baumannii TCDC-AB0715
KEGG pathway abd00550
Organism: Acinetobacter baumannii TCDC-AB0715 (Prokaryotes > Bacteria > other Gammaproteobacteria > Acinetobacter)
Genes are placed on KEGG's reference pathway by orthology. The organism may not use every step.
Class: Metabolism > Glycan biosynthesis and metabolism

Peptidoglycan is a macromolecule made of long aminosugar strands cross-linked by short peptides. It forms the cell wall in bacteria surrounding the cytoplasmic membrane. The glycan strands are typically comprised of repeating N-acetylglucosamine (GlcNAc) and N-acetylmuramic acid (MurNAc) disaccharides. Each MurNAc is linked to a peptide of three to five amino acid residues. Disaccharide subunits are first assembled on the cytoplasmic side of the bacterial membrane on a polyisoprenoid anchor (lipid I and II). Polymerization of disaccharide subunits by transglycosylases and cross-linking of glycan strands by transpeptidases occur on the other side of the membrane. Bacterial cell wall biosynthesis inhibitors form a major class of antibiotics.

Reactions:
UDP-N-acetyl-alpha-D-glucosamine => UDP-N-acetyl-3-(1-carboxyvinyl)-D-glucosamine. Phosphoenolpyruvate + UDP-N-acetyl-alpha-D-glucosamine <=> UDP-N-acetyl-3-(1-carboxyvinyl)-D-glucosamine + Orthophosphate (R00660, EC 2.5.1.7). Catalysed by UDP-N-acetylglucosamine 1-carboxyvinyltransferase: murA (ABTW07_0661).
UDP-N-acetyl-3-(1-carboxyvinyl)-D-glucosamine => UDP-N-acetylmuramate. UDP-N-acetylmuramate + NAD+ <=> UDP-N-acetyl-3-(1-carboxyvinyl)-D-glucosamine + NADH + H+ (R03191, EC 1.3.1.98). Catalysed by UDP-N-acetylmuramate dehydrogenase: murB (ABTW07_2441).
UDP-N-acetylmuramate => UDP-N-acetylmuramoyl-L-alanine. ATP + UDP-N-acetylmuramate + L-Alanine <=> ADP + Orthophosphate + UDP-N-acetylmuramoyl-L-alanine (R03193, EC 6.3.2.8). Catalysed by UDP-N-acetylmuramate--alanine ligase: murC (ABTW07_3741).
UDP-N-acetylmuramoyl-L-alanine => UDP-N-acetylmuramoyl-L-alanyl-D-glutamate. ATP + UDP-N-acetylmuramoyl-L-alanine + D-Glutamate <=> ADP + Orthophosphate + UDP-N-acetylmuramoyl-L-alanyl-D-glutamate (R02783, EC 6.3.2.9). Catalysed by UDP-N-acetylmuramoylalanine--D-glutamate ligase: murD (ABTW07_0298).
UDP-N-acetylmuramoyl-L-alanyl-gamma-D-glutamyl-L-lysine + D-Alanyl-D-alanine => UDPMurNAc(oyl-L-Ala-D-gamma-Glu-L-Lys-D-Ala-D-Ala). ATP + UDP-N-acetylmuramoyl-L-alanyl-gamma-D-glutamyl-L-lysine + D-Alanyl-D-alanine <=> ADP + Orthophosphate + UDPMurNAc(oyl-L-Ala-D-gamma-Glu-L-Lys-D-Ala-D-Ala) (R04573, EC 6.3.2.10). Catalysed by UDP-N-acetylmuramoyl-tripeptide--D-alanyl-D-alanine ligase: ABTW07_3612.
UDPMurNAc(oyl-L-Ala-D-gamma-Glu-L-Lys-D-Ala-D-Ala) + di-trans,poly-cis-Undecaprenyl phosphate => MurAc(oyl-L-Ala-D-gamma-Glu-L-Lys-D-Ala-D-Ala)-diphospho-undecaprenol. UDPMurNAc(oyl-L-Ala-D-gamma-Glu-L-Lys-D-Ala-D-Ala) + di-trans,poly-cis-Undecaprenyl phosphate <=> UMP + MurAc(oyl-L-Ala-D-gamma-Glu-L-Lys-D-Ala-D-Ala)-diphospho-undecaprenol (R05629, EC 2.7.8.13). Catalysed by phospho-N-acetylmuramoyl-pentapeptide-transferase: mraY (ABTW07_3611).
MurAc(oyl-L-Ala-D-gamma-Glu-L-Lys-D-Ala-D-Ala)-diphospho-undecaprenol => Undecaprenyl-diphospho-N-acetylmuramoyl-(N-acetylglucosamine)-L-alanyl-gamma-D-glutamyl-L-lysyl-D-alanyl-D-alanine. MurAc(oyl-L-Ala-D-gamma-Glu-L-Lys-D-Ala-D-Ala)-diphospho-undecaprenol + UDP-N-acetyl-alpha-D-glucosamine <=> Undecaprenyl-diphospho-N-acetylmuramoyl-(N-acetylglucosamine)-L-alanyl-gamma-D-glutamyl-L-lysyl-D-alanyl-D-alanine + UDP (R05662, EC 2.4.1.227). Catalysed by UDP-N-acetylglucosamine--N-acetylmuramyl-(pentapeptide) pyrophosphoryl-undecaprenol N-acetylglucosamine transferase: murG (ABTW07_3742).
UDP-N-acetylmuramoyl-L-alanyl-D-glutamate => UDP-N-acetylmuramoyl-L-alanyl-gamma-D-glutamyl-meso-2,6-diaminopimelate. ATP + UDP-N-acetylmuramoyl-L-alanyl-D-glutamate + meso-2,6-Diaminoheptanedioate <=> ADP + Orthophosphate + UDP-N-acetylmuramoyl-L-alanyl-gamma-D-glutamyl-meso-2,6-diaminopimelate (R02788, EC 6.3.2.13). Catalysed by UDP-N-acetylmuramoyl-L-alanyl-D-glutamate--2,6-diaminopimelate ligase: ABTW07_3613.
UDP-N-acetylmuramoyl-L-alanyl-gamma-D-glutamyl-meso-2,6-diaminopimelate + D-Alanyl-D-alanine => UDP-N-acetylmuramoyl-L-alanyl-D-glutamyl-6-carboxy-L-lysyl-D-alanyl-D-alanine. ATP + UDP-N-acetylmuramoyl-L-alanyl-gamma-D-glutamyl-meso-2,6-diaminopimelate + D-Alanyl-D-alanine <=> ADP + Orthophosphate + UDP-N-acetylmuramoyl-L-alanyl-D-glutamyl-6-carboxy-L-lysyl-D-alanyl-D-alanine (R04617, EC 6.3.2.10). Catalysed by UDP-N-acetylmuramoyl-tripeptide--D-alanyl-D-alanine ligase: ABTW07_3612.
UDP-N-acetylmuramoyl-L-alanyl-D-glutamyl-6-carboxy-L-lysyl-D-alanyl-D-alanine + di-trans,poly-cis-Undecaprenyl phosphate => Undecaprenyl-diphospho-N-acetylmuramoyl-L-alanyl-D-glutamyl-meso-2,6-diaminopimeloyl-D-alanyl-D-alanine. UDP-N-acetylmuramoyl-L-alanyl-D-glutamyl-6-carboxy-L-lysyl-D-alanyl-D-alanine + di-trans,poly-cis-Undecaprenyl phosphate <=> UMP + Undecaprenyl-diphospho-N-acetylmuramoyl-L-alanyl-D-glutamyl-meso-2,6-diaminopimeloyl-D-alanyl-D-alanine (R05630, EC 2.7.8.13). Catalysed by phospho-N-acetylmuramoyl-pentapeptide-transferase: mraY.
Undecaprenyl-diphospho-N-acetylmuramoyl-L-alanyl-D-glutamyl-meso-2,6-diaminopimeloyl-D-alanyl-D-alanine => Undecaprenyl-diphospho-N-acetylmuramoyl-(N-acetylglucosamine)-L-alanyl-D-glutamyl-meso-2,6-diaminopimeloyl-D-alanyl-D-alanine. Undecaprenyl-diphospho-N-acetylmuramoyl-L-alanyl-D-glutamyl-meso-2,6-diaminopimeloyl-D-alanyl-D-alanine + UDP-N-acetyl-alpha-D-glucosamine <=> Undecaprenyl-diphospho-N-acetylmuramoyl-(N-acetylglucosamine)-L-alanyl-D-glutamyl-meso-2,6-diaminopimeloyl-D-alanyl-D-alanine + UDP (R05032, EC 2.4.1.227). Catalysed by UDP-N-acetylglucosamine--N-acetylmuramyl-(pentapeptide) pyrophosphoryl-undecaprenol N-acetylglucosamine transferase: murG.
UDP-N-acetyl-3-(1-carboxyvinyl)-D-glucosamine => UDP-N-acetylmuramate. UDP-N-acetylmuramate + NADP+ <=> UDP-N-acetyl-3-(1-carboxyvinyl)-D-glucosamine + NADPH + H+ (R03192, EC 1.3.1.98). Catalysed by UDP-N-acetylmuramate dehydrogenase: murB.
D-Alanine <=> D-Alanyl-D-alanine. ATP + 2 D-Alanine <=> ADP + Orthophosphate + D-Alanyl-D-alanine (R01150, EC 6.3.2.4). Catalysed by D-alanine-D-alanine ligase: ABTW07_3740.
trans,trans-Farnesyl diphosphate => di-trans,poly-cis-Undecaprenyl diphosphate. trans,trans-Farnesyl diphosphate + 8 Isopentenyl diphosphate <=> di-trans,poly-cis-Undecaprenyl diphosphate + 8 Diphosphate (R06447, EC 2.5.1.31). Catalysed by undecaprenyl diphosphate synthase: ABTW07_2302.
di-trans,poly-cis-Undecaprenyl diphosphate => di-trans,poly-cis-Undecaprenyl phosphate. di-trans,poly-cis-Undecaprenyl diphosphate + H2O <=> di-trans,poly-cis-Undecaprenyl phosphate + Orthophosphate (R05627, EC 3.6.1.27). Catalysed by undecaprenyl-diphosphatase: ABTW07_3239; undecaprenyl-diphosphatase: ABTW07_0535, ABTW07_0028.

Other genes on the map:
ABTW07_1079: membrane carboxypeptidase (penicillin-binding protein) [K03814; EC 2.4.99.28]
ABTW07_3608: putative penicillin binding protein (PonA) [K05366; EC 2.4.99.28, 3.4.16.4]
ABTW07_2674: membrane carboxypeptidase (penicillin-binding protein) [K05365; EC 2.4.99.28, 3.4.16.4]
ABTW07_1110: cell division protein FtsI/penicillin-binding protein 2 [K05515; EC 3.4.16.4]
ftsI (ABTW07_3614): cell division protein FtsI/penicillin-binding protein 2 [K03587; EC 3.4.16.4]
ABTW07_2933: D-alanyl-D-alanine carboxypeptidase [K07258; EC 3.4.16.4]
ABTW07_2888: D-alanyl-D-alanine carboxypeptidase [K07258; EC 3.4.16.4]
